DNA replication - Xenorhabdus bovienii SS-2004
KEGG pathway xbo03030
Organism: Xenorhabdus bovienii SS-2004 (Prokaryotes > Bacteria > Enterobacteria > Xenorhabdus)
Genes are placed on KEGG's reference pathway by orthology. The organism may not use every step.
Class: Genetic Information Processing > Replication and repair

[Genes]
* holE (XBJ1_2558): DNA polymerase III, theta subunit [K02345; EC 2.7.7.7]
* XBJ1_0654: putative DNA-directed DNA polymerase [K02342; EC 2.7.7.7]
* dnaQ (XBJ1_3075): DNA polymerase III: epsilon subunit, 3-5 exonucleolytic proofreading function [K02342; EC 2.7.7.7]
* dnaE (XBJ1_0604): DNA polymerase III, alpha subunit [K02337; EC 2.7.7.7]
* dnaX (XBJ1_1611): DNA polymerase III, tau and gamma subunits; DNA elongation factor III [K02343; EC 2.7.7.7]
* holB (XBJ1_2851): DNA polymerase III, delta prime subunit [K02341; EC 2.7.7.7]
* holA (XBJ1_3208): DNA polymerase III, delta subunit, probably ATP hydrolase [K02340; EC 2.7.7.7]
* holD (XBJ1_3552): DNA polymerase III, psi subunit [K02344; EC 2.7.7.7]
* holC (XBJ1_0445): DNA polymerase III, chi subunit [K02339; EC 2.7.7.7]
* dnaN (XBJ1_0002): DNA polymerase III, beta-subunit [K02338; EC 2.7.7.7]
* dnaB (XBJ1_1554): replicative DNA helicase [K02314; EC 5.6.2.3]
* XBJ1_1190: Replicative DNA helicase (Replication protein gp12) [K02314; EC 5.6.2.3]
* XBJ1_1251: Replicative DNA helicase (Replication protein gp12) [K02314; EC 5.6.2.3]
* dnaB (XBJ1_3370): replicative DNA helicase; chromosome replication; chain elongation [K02314; EC 5.6.2.3]
* dnaB (XBJ1_3913): replicative DNA helicase; chromosome replication; chain elongation [K02314; EC 5.6.2.3]
* dnaG (XBJ1_1833): DNA biosynthesis; DNA primase [K02316; EC 2.7.7.101]
* ssb (XBJ1_3902): ssDNA-binding protein controls activity of RecBCD nuclease [K03111]
* ssb (XBJ1_3380): ssDNA-binding protein controls activity of RecBCD nuclease [K03111]
* ssb (XBJ1_1171): single-stranded DNA-binding protein [K03111]
* ssb (XBJ1_1545): Single-stranded DNA-binding protein [K03111]
* rnhA (XBJ1_3074): RNase HI, degrades RNA of DNA-RNA hybrids [K03469; EC 3.1.26.4]
* rnhB (XBJ1_0603): RNAse HII [K03470; EC 3.1.26.4]
* polA (XBJ1_4096): multifunctional DNA polymerase I: 5'->3' exonuclease (N-terminal); 3'->5' polymerase; 3'->5' exonuclease (C-terminal) [K02335; EC 2.7.7.7]
* XBJ1_0236: DNA ligase (modular protein) [K01972; EC 6.5.1.2]
* ligA (XBJ1_3119): DNA ligase [K01972; EC 6.5.1.2]
